C_beijerinckii_791 (DriesClose/Validation-PaRMMoSaHN): aerobic respiration I (cytochrome c)
Organism: an organism or community that the file does not name
19 reactions and 12 genes.

1. quinone reductase, EC 7.1.1.2, 1.6.5.3
   H+ + NADH + Menaquinone 7 → NAD + mql7  (cytosol)
   Genes: HFBJIN_11105

2. NADH:ubiquinone oxidoreductase, EC 7.1.1.2, 1.6.5.3
   H+ + NADH + Q → NAD + QH2  (cytosol)
   Genes: (HFBJIN_12790 and HFBJIN_15510 and HFBJIN_15515 and HFBJIN_15520 and HFBJIN_15540 and HFBJIN_20885) or HFBJIN_11105

3. NADH dehydrogenase (ubiquinone-8 & 3 protons) (periplasm), EC 7.1.1.2, 1.6.5.3
   5 H+ [cytosol] + NADH [cytosol] + Ubiquinone-8 [cytosol] ⇌ NAD [cytosol] + 4 H+ [extracellular space] + Ubiquinol-8 [cytosol]
   Genes: HFBJIN_11105

4. dihydronicotinamide adenine dinucleotide-coenzyme Q reductase, EC 7.1.1.2, 1.6.5.3
   H+ + NADH + Ubiquinone-8 → NAD + Ubiquinol-8  (cytosol)
   Genes: HFBJIN_11105

5. Complex I dehydrogenase, EC 7.1.1.2, 1.6.5.3
   H+ + NADH + Ubiquinone-6 → NAD + Ubiquinol-6  (cytosol)
   Genes: HFBJIN_11105

6. NADH dehydrogenase (menaquinone-7 & 4 protons), EC 7.1.1.2, 1.6.5.3
   5 H+ [cytosol] + NADH [cytosol] + Menaquinone 7 [cytosol] → NAD [cytosol] + 4 H+ [extracellular space] + mql7 [cytosol]
   Genes: HFBJIN_11105

7. NADH dehydrogenase (methylmenaquinone-7 & 4 protons), EC 7.1.1.2, 1.6.5.3
   5 H+ [cytosol] + NADH [cytosol] + methylmenaquinone 7 [cytosol] ⇌ NAD [cytosol] + 4 H+ [extracellular space] + methymenaquinol 7 [cytosol]
   Genes: HFBJIN_11105

8. fumarate reductase, EC 1.3.5.4
   Fumarate + Menaquinol 8 → Succinate + Menaquinone 8  (cytosol)
   Genes: HFBJIN_04425 and (HFBJIN_10700 or HFBJIN_10705) and HFBJIN_19330 and HFBJIN_21305

9. fumarate reductase complex (i.e. FRD, involved in anaerobic respiration, repressed in aerobic respiration), EC 1.3.5.1
   Succinate + Ubiquinone-8 → Fumarate + Ubiquinol-8  (cytosol)
   Genes: HFBJIN_04425

10. fumarate reductase, EC 1.3.5.4
   Fumarate + 2-Demethylmenaquinol 8 → Succinate + 2-Demethylmenaquinone 8  (cytosol)
   Genes: HFBJIN_04425 and (HFBJIN_10700 or HFBJIN_10705) and HFBJIN_19330 and HFBJIN_21305

11. Succinic dehydrogenase, EC 1.3.5.1
   Succinate + Ubiquinone-6 → Fumarate + Ubiquinol-6  (cytosol)
   Genes: HFBJIN_04425

12. succinate dehydrogenase (menaquinol 7:0 proton), EC 1.3.5.4
   Fumarate [cytosol] + mql7 [extracellular space] ⇌ Succinate [cytosol] + Menaquinone 7 [extracellular space]
   Genes: HFBJIN_04425 and (HFBJIN_10700 or HFBJIN_10705) and HFBJIN_19330 and HFBJIN_21305

13. succinate dehydrogenase (methylmenaquinol 7: 0proton), EC 1.3.5.4
   Fumarate [cytosol] + methymenaquinol 7 [extracellular space] → Succinate [cytosol] + methylmenaquinone 7 [extracellular space]
   Genes: HFBJIN_04425 and (HFBJIN_10700 or HFBJIN_10705) and HFBJIN_19330 and HFBJIN_21305

14. quinone reductase, EC 7.1.1.2, 1.6.5.3
   H+ + NADH + 2-Demethylmenaquinone 8 → NAD + 2-Demethylmenaquinol 8  (cytosol)
   Genes: HFBJIN_11105

15. NADH dehydrogenase (demethylmenaquinone-8 & 3 protons) (periplasm), EC 7.1.1.2, 1.6.5.3
   NAD [cytosol] + 3 H+ [extracellular space] + 2-Demethylmenaquinol 8 [cytosol] → 4 H+ [cytosol] + NADH [cytosol] + 2-Demethylmenaquinone 8 [cytosol]
   Genes: HFBJIN_11105

16. NADH dehydrogenase (demethylmenaquinone-8 & 2.8 protons), EC 7.1.1.2, 1.6.5.3
   3.8 H+ [cytosol] + NADH [cytosol] + 2-Demethylmenaquinone 8 [cytosol] → NAD [cytosol] + 2.8 H+ [extracellular space] + 2-Demethylmenaquinol 8 [cytosol]
   Genes: HFBJIN_11105

17. NADH dehydrogenase (menaquinone-8 & 0 protons), EC 7.1.1.2, 1.6.5.3
   H+ + NADH + Menaquinone 8 → NAD + Menaquinol 8  (cytosol)
   Genes: HFBJIN_11105

18. NADH dehydrogenase (menaquinone-8 & 3 protons) (periplasm), EC 7.1.1.2, 1.6.5.3
   NAD [cytosol] + 3 H+ [extracellular space] + Menaquinol 8 [cytosol] → 4 H+ [cytosol] + NADH [cytosol] + Menaquinone 8 [cytosol]
   Genes: HFBJIN_11105

19. NADH dehydrogenase (menaquinone-8 & 2 protons), EC 7.1.1.2, 1.6.5.3
   3 H+ [cytosol] + NADH [cytosol] + Menaquinone 8 [cytosol] → NAD [cytosol] + 2 H+ [extracellular space] + Menaquinol 8 [cytosol]
   Genes: HFBJIN_11105

Genes: HFBJIN_11105, HFBJIN_12790, HFBJIN_15510, HFBJIN_15515, HFBJIN_15520, HFBJIN_15540, HFBJIN_20885, HFBJIN_04425, HFBJIN_10700, HFBJIN_10705, HFBJIN_19330, HFBJIN_21305